Pathway: Cationic antimicrobial peptide (CAMP) resistance - Francisella tularensis subsp. holarctica PHIT-FT049
KEGG pathway fto01503
Organism: Francisella tularensis subsp. holarctica PHIT-FT049 (Prokaryotes > Bacteria > other Gammaproteobacteria > Francisella)
Genes are placed on KEGG's reference pathway by orthology. The organism may not use every step.
Class: Human Diseases > Drug resistance: antimicrobial

Cationic antimicrobial peptides (CAMPs) play an important role in host defense against microbial infection and are key components of the innate immune response. These are found among all classes of life ranging from prokaryotes to humans. In addition to the natural peptides, thousands of synthetic variants have been produced. CAMPs weaken the integrity of the bacterial inner and outer membranes and subsequently kill bacterial cells. On the other hand, bacteria have developed a number of mechanisms against CAMPs. These resistance mechanisms include decreased affinity to CAMPs by substitution of anionic cell surface constituents with cationic molecules; biosynthesis and crosslinking of cell envelope components; external trapping mechanisms that bind or neutralize the CAMPs by direct secretion of proteins, or the release of CAMPs binding molecules from the host cell surface; membrane efflux pumps; and production of peptidases.

[Interactions and regulation (reference wiring, genes placed by orthology)]
* X557_08595 [acrA] binds X557_09585 [tolC].
* X557_02890 [lpxA] activates KDO2-lipid A.

[Genes]
* X557_08595: RND transporter [K03585]
* X557_08600: acriflavine resistance protein
* X557_09585: membrane protein [K12340]
* X557_02890: UDP-N-acetylglucosamine acyltransferase [K00677; EC 2.3.1.129]
